A KEGG organism pathway
Organism: Rathayibacter festucae (Prokaryotes > Bacteria > Actinomycetota > Rathayibacter) (part 4 of 6)
Genes are placed on KEGG's reference pathway by orthology. The organism may not use every step.

## Further reactions
- Decanoyl-[acp] + Malonyl-[acyl-carrier protein] <=> 3-Oxododecanoyl-[acp]. Decanoyl-[acp] + Malonyl-[acyl-carrier protein] <=> 3-Oxododecanoyl-[acp] + CO2 + Acyl-carrier protein (R04963, EC 2.3.1.179). Catalysed by 3-oxoacyl-[acyl-carrier-protein] synthase II: C1I64_04240.
- 3-Oxododecanoyl-[acp] <=> (3R)-3-Hydroxydodecanoyl-[acyl-carrier protein]. (3R)-3-Hydroxydodecanoyl-[acyl-carrier protein] + NADP+ <=> 3-Oxododecanoyl-[acp] + NADPH + H+ (R04964, EC 1.1.1.100). Catalysed by 3-oxoacyl-[acyl-carrier protein] reductase: C1I64_06550, C1I64_07365, C1I64_16020, C1I64_19005.
- Dodecanoyl-[acyl-carrier protein] + Malonyl-[acyl-carrier protein] <=> 3-Oxotetradecanoyl-[acp]. Dodecanoyl-[acyl-carrier protein] + Malonyl-[acyl-carrier protein] <=> 3-Oxotetradecanoyl-[acp] + CO2 + Acyl-carrier protein (R04726, EC 2.3.1.179). Catalysed by 3-oxoacyl-[acyl-carrier-protein] synthase II: C1I64_04240.
- 3-Oxotetradecanoyl-[acp] <=> (3R)-3-Hydroxytetradecanoyl-[acyl-carrier protein]. (3R)-3-Hydroxytetradecanoyl-[acyl-carrier protein] + NADP+ <=> 3-Oxotetradecanoyl-[acp] + NADPH + H+ (R04566, EC 1.1.1.100). Catalysed by 3-oxoacyl-[acyl-carrier protein] reductase: C1I64_06550, C1I64_07365, C1I64_16020, C1I64_19005.
- Tetradecanoyl-[acp] + Malonyl-[acyl-carrier protein] <=> 3-Oxohexadecanoyl-[acp]. Tetradecanoyl-[acp] + Malonyl-[acyl-carrier protein] <=> 3-Oxohexadecanoyl-[acp] + CO2 + Acyl-carrier protein (R04968, EC 2.3.1.179). Catalysed by 3-oxoacyl-[acyl-carrier-protein] synthase II: C1I64_04240.
- 3-Oxohexadecanoyl-[acp] <=> (3R)-3-Hydroxypalmitoyl-[acyl-carrier protein]. (3R)-3-Hydroxypalmitoyl-[acyl-carrier protein] + NADP+ <=> 3-Oxohexadecanoyl-[acp] + NADPH + H+ (R04543, EC 1.1.1.100). Catalysed by 3-oxoacyl-[acyl-carrier protein] reductase: C1I64_06550, C1I64_07365, C1I64_16020, C1I64_19005.
- Propenoyl-CoA <=> Propanoyl-CoA. Propanoyl-CoA + NADP+ <=> Propenoyl-CoA + NADPH + H+ (R00919, EC 1.3.1.-). Catalysed by acrylyl-CoA reductase (NADPH): C1I64_19755.
- Propanoyl-CoA <=> (S)-Methylmalonyl-CoA. ATP + Propanoyl-CoA + HCO3- <=> ADP + Orthophosphate + (S)-Methylmalonyl-CoA (R01859, EC 6.4.1.3). Catalysed by acetyl-CoA/propionyl-CoA/long-chain acyl-CoA carboxylase, biotin carboxylase, biotin carboxyl carrier protein: C1I64_02270; propionyl-CoA/long-chain acyl-CoA carboxylase carboxyl transferase subunit: C1I64_02310.
- Catechol <=> 2-Hydroxymuconate semialdehyde. Catechol + Oxygen <=> 2-Hydroxymuconate semialdehyde (R00816, EC 1.13.11.2). Catalysed by catechol 2,3-dioxygenase: C1I64_15270.
- 4-Methylcatechol <=> 2-Hydroxy-5-methyl-cis,cis-muconic semialdehyde. 4-Methylcatechol + Oxygen <=> 2-Hydroxy-5-methyl-cis,cis-muconic semialdehyde (R05295, EC 1.13.11.2). Catalysed by catechol 2,3-dioxygenase: C1I64_15270.
- OPC8-CoA <=> trans-2-Enoyl-OPC8-CoA. OPC8-CoA + FAD <=> trans-2-Enoyl-OPC8-CoA + FADH2 (R07888, EC 1.3.3.6). Catalysed by acyl-CoA oxidase: C1I64_13765.
- 3-Oxo-OPC8-CoA <=> OPC6-CoA. OPC6-CoA + Acetyl-CoA <=> CoA + 3-Oxo-OPC8-CoA (R07891, EC 2.3.1.16). Catalysed by acetyl-CoA acyltransferase: C1I64_05690.
- OPC6-CoA <=> trans-2-Enoyl-OPC6-CoA. OPC6-CoA + FAD <=> trans-2-Enoyl-OPC6-CoA + FADH2 (R07892, EC 1.3.3.6). Catalysed by acyl-CoA oxidase: C1I64_13765.
- 3-Oxo-OPC6-CoA <=> OPC4-CoA. OPC4-CoA + Acetyl-CoA <=> CoA + 3-Oxo-OPC6-CoA (R07895, EC 2.3.1.16). Catalysed by acetyl-CoA acyltransferase: C1I64_05690.
- OPC4-CoA <=> trans-2-Enoyl-OPC4-CoA. OPC4-CoA + FAD <=> trans-2-Enoyl-OPC4-CoA + FADH2 (R07896, EC 1.3.3.6). Catalysed by acyl-CoA oxidase: C1I64_13765.
- 3-Oxo-OPC4-CoA <=> (+)-7-Isojasmonic acid CoA. (+)-7-Isojasmonic acid CoA + Acetyl-CoA <=> CoA + 3-Oxo-OPC4-CoA (R07899, EC 2.3.1.16). Catalysed by acetyl-CoA acyltransferase: C1I64_05690.
- Phosphoenolpyruvate <=> Oxaloacetate. Orthophosphate + Oxaloacetate <=> H2O + Phosphoenolpyruvate + CO2 (R00345, EC 4.1.1.31). Catalysed by phosphoenolpyruvate carboxylase: C1I64_09015.
- 2-Oxoglutarate <=> L-Glutamate. L-Glutamate + NADP+ + H2O <=> 2-Oxoglutarate + Ammonia + NADPH + H+ (R00248, EC 1.4.1.13). Catalysed by glutamate synthase (NADPH) large chain: C1I64_08275; glutamate synthase (NADPH) small chain: gltD (C1I64_08270).
- D-Erythrose 4-phosphate + Glycerone phosphate <=> Sedoheptulose 1,7-bisphosphate. Sedoheptulose 1,7-bisphosphate <=> Glycerone phosphate + D-Erythrose 4-phosphate (R01829, EC 4.1.2.13). Catalysed by fructose-bisphosphate aldolase, class II: C1I64_02575, C1I64_02900.
- 5'-Methylthioadenosine <=> 5-Methylthio-D-ribose. 5'-Methylthioadenosine + H2O <=> Adenine + 5-Methylthio-D-ribose (R01401, EC 3.2.2.9). Catalysed by adenosylhomocysteine nucleosidase: mtnN.
- Uroporphyrinogen III <=> Precorrin 2. 2 S-Adenosyl-L-methionine + Uroporphyrinogen III <=> 2 S-Adenosyl-L-homocysteine + Precorrin 2 (R03194, EC 2.1.1.107). Catalysed by uroporphyrin-III C-methyltransferase: cobA (C1I64_11865).
- trans-Anhydromevalonate 5-phosphate <=> Isopentenyl phosphate. trans-Anhydromevalonate 5-phosphate <=> Isopentenyl phosphate + CO2 (R12895, EC 4.1.1.126). Catalysed by flavin prenyltransferase: C1I64_15415.
- Chorismate <=> 2-Amino-2-deoxyisochorismate. 2-Amino-2-deoxyisochorismate + L-Glutamate <=> Chorismate + L-Glutamine (R08956, EC 2.6.1.86). Catalysed by 2-amino-4-deoxychorismate synthase: C1I64_12250.
- Dolichyl phosphate D-mannose + [Protein]-L-serine <=> (Man)1 (Ser/Thr)1. Dolichyl phosphate D-mannose + [Protein]-L-serine <=> Dolichyl phosphate + G13027 (R07620, EC 2.4.1.109). Catalysed by dolichyl-phosphate-mannose-protein mannosyltransferase: C1I64_11030.
- 5-Aminopentanoate <=> 5-Oxopentanoate. 5-Aminopentanoate + 2-Oxoglutarate <=> 5-Oxopentanoate + L-Glutamate (R02274, EC 2.6.1.48). Catalysed by 4-aminobutyrate aminotransferase / (S)-3-amino-2-methylpropionate transaminase / 5-aminovalerate transaminase: gabT, C1I64_03460.
- 5-Oxopentanoate <=> Glutarate. 5-Oxopentanoate + NAD+ + H2O <=> Glutarate + NADH + H+ (R02401, EC 1.2.1.20). Catalysed by succinate-semialdehyde dehydrogenase / glutarate-semialdehyde dehydrogenase: C1I64_11325, C1I64_19215.
- Glutaryl-CoA <=> Crotonoyl-CoA. Glutaryl-CoA + Electron-transferring flavoprotein <=> Crotonoyl-CoA + Reduced electron-transferring flavoprotein + CO2 (R02488, EC 1.3.8.6). Catalysed by glutaryl-CoA dehydrogenase: C1I64_02460.
- L-2-Aminoadipate <=> 2-Oxoadipate. L-2-Aminoadipate + 2-Oxoglutarate <=> 2-Oxoadipate + L-Glutamate (R01939, EC 2.6.1.39). Catalysed by 2-aminoadipate transaminase: C1I64_16350.
- D-Glycerate <=> 2-Phospho-D-glycerate. D-Glycerate + ATP <=> 2-Phospho-D-glycerate + ADP (R08572, EC 2.7.1.165). Catalysed by glycerate 2-kinase: C1I64_11850.
- 2-Phosphoglycolate <=> Glycolate. 2-Phosphoglycolate + H2O <=> Glycolate + Orthophosphate (R01334, EC 3.1.3.18). Catalysed by phosphoglycolate phosphatase: C1I64_16040.
- Glycolate + Oxygen <=> Glyoxylate + Hydrogen peroxide (R00475, EC 1.1.3.15). Catalysed by glycolate dehydrogenase FAD-linked subunit: C1I64_08725, C1I64_09200, C1I64_10105.
- Glyoxylate + L-Glutamate <=> 2-Oxoglutarate + Glycine. Glycine + 2-Oxoglutarate <=> Glyoxylate + L-Glutamate (R00372, EC 2.6.1.-). Catalysed by 2-aminoadipate transaminase: C1I64_16350.
- Glyoxylate <=> Glycine. L-Alanine + Glyoxylate <=> Pyruvate + Glycine (R00369, EC 2.6.1.-). Catalysed by 2-aminoadipate transaminase: C1I64_16350.
- Malonyl-[acp] methyl ester <=> 3-Ketoglutaryl-[acp] methyl ester. Malonyl-[acp] methyl ester + Malonyl-[acyl-carrier protein] <=> 3-Ketoglutaryl-[acp] methyl ester + CO2 + Acyl-carrier protein (R10115, EC 2.3.1.179). Catalysed by 3-oxoacyl-[acyl-carrier-protein] synthase II: C1I64_04240.
- 3-Ketoglutaryl-[acp] methyl ester <=> 3-Hydroxyglutaryl-[acp] methyl ester. 3-Ketoglutaryl-[acp] methyl ester + NADPH + H+ <=> 3-Hydroxyglutaryl-[acp] methyl ester + NADP+ (R10116, EC 1.1.1.100). Catalysed by 3-oxoacyl-[acyl-carrier protein] reductase: C1I64_06550, C1I64_07365, C1I64_16020, C1I64_19005.
- Glutaryl-[acp] methyl ester <=> 3-Ketopimeloyl-[acp] methyl ester. Glutaryl-[acp] methyl ester + Malonyl-[acyl-carrier protein] <=> 3-Ketopimeloyl-[acp] methyl ester + CO2 + Acyl-carrier protein (R10119, EC 2.3.1.179). Catalysed by 3-oxoacyl-[acyl-carrier-protein] synthase II: C1I64_04240.
- 3-Ketopimeloyl-[acp] methyl ester <=> 3-Hydroxypimeloyl-[acp] methyl ester. 3-Ketopimeloyl-[acp] methyl ester + NADPH + H+ <=> 3-Hydroxypimeloyl-[acp] methyl ester + NADP+ (R10120, EC 1.1.1.100). Catalysed by 3-oxoacyl-[acyl-carrier protein] reductase: C1I64_06550, C1I64_07365, C1I64_16020, C1I64_19005.
- 4-Hydroxy-3-polyprenylbenzoate <=> 2-Polyprenylphenol. 2-Polyprenylphenol + CO2 <=> 4-Hydroxy-3-polyprenylbenzoate (R04985, EC 4.1.1.98). Catalysed by flavin prenyltransferase: C1I64_15415.
- 2-Methoxy-6-all-trans-polyprenyl-1,4-benzoquinol <=> 5-Methoxy-2-methyl-3-(all-trans-polyprenyl)benzene-1,4-diol. S-Adenosyl-L-methionine + 2-Methoxy-6-all-trans-polyprenyl-1,4-benzoquinol <=> S-Adenosyl-L-homocysteine + 5-Methoxy-2-methyl-3-(all-trans-polyprenyl)benzene-1,4-diol (R09737, EC 2.1.1.201). Catalysed by demethylmenaquinone methyltransferase / 2-methoxy-6-polyprenyl-1,4-benzoquinol methylase: C1I64_12405.
- D-Xylulose <=> D-Xylulose 5-phosphate. ATP + D-Xylulose <=> ADP + D-Xylulose 5-phosphate (R01639, EC 2.7.1.17). Catalysed by xylulokinase: xylB (C1I64_11710), C1I64_17125.
- trans-Cinnamate <=> cis-3-(3-Carboxyethenyl)-3,5-cyclohexadiene-1,2-diol. trans-Cinnamate + Oxygen + NADH + H+ <=> cis-3-(3-Carboxyethenyl)-3,5-cyclohexadiene-1,2-diol + NAD+ (R06783, EC 1.14.12.19). Catalysed by 3-phenylpropionate/trans-cinnamate dioxygenase ferredoxin component: C1I64_08035.
- (GlcA)2 (GlcNAc)1 (S)1 <=> (GlcA)1 (GlcNAc)1 (S)1. G13040 + H2O <=> G09660 + D-Glucuronate (R07818, EC 3.2.1.31). Catalysed by beta-glucuronidase: C1I64_06395.
- 2-(1,2-Epoxy-1,2-dihydrophenyl)acetyl-CoA <=> 2-Oxepin-2(3H)-ylideneacetyl-CoA (R09837, EC 5.3.3.18). Catalysed by 2-(1,2-epoxy-1,2-dihydrophenyl)acetyl-CoA isomerase: C1I64_00525.
- 3-Oxo-5,6-dehydrosuberyl-CoA <=> 5-Carboxy-2-pentenoyl-CoA. 3-Oxo-5,6-dehydrosuberyl-CoA + CoA <=> 5-Carboxy-2-pentenoyl-CoA + Acetyl-CoA (R09839, EC 2.3.1.223). Catalysed by 2-(1,2-epoxy-1,2-dihydrophenyl)acetyl-CoA isomerase: C1I64_00525.
- (3S)-3-Hydroxyadipyl-CoA <=> 3-Oxoadipyl-CoA. (3S)-3-Hydroxyadipyl-CoA + NAD+ <=> 3-Oxoadipyl-CoA + NADH + H+ (R06941, EC 1.1.1.157, 1.1.1.35). Catalysed by 3-hydroxyacyl-CoA dehydrogenase: C1I64_07955; 3-hydroxybutyryl-CoA dehydrogenase: C1I64_14735.
- 3-Oxoadipyl-CoA <=> Succinyl-CoA. Succinyl-CoA + Acetyl-CoA <=> CoA + 3-Oxoadipyl-CoA (R00829, EC 2.3.1.16). Catalysed by acetyl-CoA acyltransferase: C1I64_05690.
- L-Galactose <=> L-Galactono-1,4-lactone. L-Galactose + NAD+ <=> L-Galactono-1,4-lactone + NADH + H+ (R07675, EC 1.1.1.122). Catalysed by D-threo-aldose 1-dehydrogenase: C1I64_12950.
- Oxaloacetate <=> L-Aspartate. L-Aspartate + 2-Oxoglutarate <=> Oxaloacetate + L-Glutamate (R00355, EC 2.6.1.1). Catalysed by aspartate aminotransferase: C1I64_12185.
- Pyruvate <=> L-Alanine. L-Alanine + 2-Oxoglutarate <=> Pyruvate + L-Glutamate (R00258, EC 2.6.1.2). Catalysed by alanine-synthesizing transaminase: C1I64_19895.
- 5,10-Methylenetetrahydromethanopterin <=> 5-Methyl-5,6,7,8-tetrahydromethanopterin. 5,10-Methylenetetrahydromethanopterin + Reduced coenzyme F420 <=> 5-Methyl-5,6,7,8-tetrahydromethanopterin + Coenzyme F420 (R04464, EC 1.5.98.2). Catalysed by 5,10-methylenetetrahydromethanopterin reductase: C1I64_01265.
- (6Z,9Z,12Z,15Z,18Z,21Z)-Tetracosahexaenoyl-CoA => (2E,6Z,9Z,12Z,15Z,18Z,21Z)-Tetracosaheptaenoyl-CoA. (6Z,9Z,12Z,15Z,18Z,21Z)-Tetracosahexaenoyl-CoA + Oxygen <=> (2E,6Z,9Z,12Z,15Z,18Z,21Z)-Tetracosaheptaenoyl-CoA + Hydrogen peroxide (R07934, EC 1.3.3.6). Catalysed by acyl-CoA oxidase: C1I64_13765.
- (6Z,9Z,12Z,15Z,18Z)-Tetracosapentaenoyl-CoA => (2E,6Z,9Z,12Z,15Z,18Z)-Tetracosahexaenoyl-CoA. (6Z,9Z,12Z,15Z,18Z)-Tetracosapentaenoyl-CoA + Oxygen <=> (2E,6Z,9Z,12Z,15Z,18Z)-Tetracosahexaenoyl-CoA + Hydrogen peroxide (R07950, EC 1.3.3.6). Catalysed by acyl-CoA oxidase: C1I64_13765.
- Anthraniloyl-CoA <=> 2-Methylquinolin-4-ol. Anthraniloyl-CoA + 2 Malonyl-CoA <=> 2-Methylquinolin-4-ol + 3 CO2 + 3 CoA (R12049, EC 2.3.1.-). Catalysed by acyl carrier protein: C1I64_04245.
- Indoleglycerol phosphate <=> Indole. Indoleglycerol phosphate <=> Indole + D-Glyceraldehyde 3-phosphate (R02340, EC 4.2.1.20). Catalysed by tryptophan synthase alpha chain: C1I64_08285; tryptophan synthase beta chain: trpB.
- Acetate <=> Acetyl-CoA. ATP + Acetate + CoA <=> AMP + Diphosphate + Acetyl-CoA (R00235, EC 6.2.1.1). Catalysed by acetyl-CoA synthetase: acs (C1I64_11400), acs (C1I64_15780), C1I64_17600.
- 5,10-Methylenetetrahydrofolate <=> 5-Methyltetrahydrofolate. 5-Methyltetrahydrofolate + NAD+ <=> 5,10-Methylenetetrahydrofolate + NADH + H+ (R07168, EC 1.5.1.54). Catalysed by methylenetetrahydrofolate reductase (NADH): C1I64_11660.
- 2-Oxo-3-hydroxy-4-phosphobutanoate <=> O-Phospho-4-hydroxy-L-threonine. O-Phospho-4-hydroxy-L-threonine + 2-Oxoglutarate <=> 2-Oxo-3-hydroxy-4-phosphobutanoate + L-Glutamate (R05085, EC 2.6.1.52). Catalysed by phosphoserine aminotransferase: C1I64_01620.
- Pyridoxine phosphate <=> Pyridoxal phosphate. Pyridoxine phosphate + Oxygen <=> Hydrogen peroxide + Pyridoxal phosphate (R00278, EC 1.4.3.5). Catalysed by pyridoxamine 5'-phosphate oxidase: C1I64_08190.
- Thiamin monophosphate <=> Thiamine. Thiamin monophosphate + H2O <=> Thiamine + Orthophosphate (R02135, EC 3.1.3.1, 3.1.3.100). Catalysed by alkaline phosphatase: C1I64_05880; ribosome biogenesis GTPase / thiamine phosphate phosphatase: rsgA (C1I64_02635).
- L-Histidine <=> Urocanate. L-Histidine <=> Urocanate + Ammonia (R01168, EC 4.3.1.3). Catalysed by histidine ammonia-lyase: C1I64_15435.
- L-Threonine <=> 2-Oxobutanoate. L-Threonine <=> 2-Oxobutanoate + Ammonia (R00996, EC 4.3.1.19). Catalysed by threonine dehydratase: C1I64_02810.
- (Gal)1 (GlcNAc)2 (S)1 <=> (Gal)1 (GlcNAc)1 (S)1. G13074 + H2O <=> G01391 + N-Acetyl-D-glucosamine (R07809, EC 3.2.1.52). Catalysed by hexosaminidase: C1I64_14625.
- (Gal)1 (GlcNAc)2 (S)2 <=> (Gal)1 (GlcNAc)1 (S)1. G13073 + H2O <=> G01391 + N-Acetyl-D-glucosamine 6-sulfate (R07810, EC 3.2.1.52). Catalysed by hexosaminidase: C1I64_14625.
- 6-Amino-6-deoxyfutalosine <=> Futalosine. 6-Amino-6-deoxyfutalosine + H2O <=> Futalosine + Ammonia (R10695, EC 3.5.4.40). Catalysed by aminodeoxyfutalosine deaminase: C1I64_16490.
- Very-long-chain acyl-CoA <=> Very-long-chain alpha-carboxyacyl-CoA. ATP + Very-long-chain acyl-CoA + HCO3- <=> ADP + Orthophosphate + Very-long-chain alpha-carboxyacyl-CoA (R13256, EC 6.4.1.-). Catalysed by acetyl-CoA/propionyl-CoA/long-chain acyl-CoA carboxylase, biotin carboxylase, biotin carboxyl carrier protein: C1I64_02270; propionyl-CoA/long-chain acyl-CoA carboxylase carboxyl transferase subunit: C1I64_02310.
- (2R)-3-Sulfolactate <=> 3-Sulfopyruvate. (2R)-3-Sulfolactate + NAD+ <=> 3-Sulfopyruvate + NADH + H+ (R07136, EC 1.1.1.37). Catalysed by malate dehydrogenase: C1I64_13760.
- L-Arginine <=> L-Ornithine + Urea. L-Arginine + H2O <=> L-Ornithine + Urea (R00551, EC 3.5.3.1). Catalysed by arginase: C1I64_10760.
- Propanoyl-CoA <=> Propenoyl-CoA. Propanoyl-CoA + Oxygen <=> Propenoyl-CoA + Hydrogen peroxide (R12356, EC 1.3.3.6). Catalysed by acyl-CoA oxidase: C1I64_13765.
- 3-Oxopropanoate <=> Acetyl-CoA. 3-Oxopropanoate + CoA + NAD+ <=> Acetyl-CoA + CO2 + NADH + H+ (R00705, EC 1.2.1.18, 1.2.1.27). Catalysed by malonate-semialdehyde dehydrogenase (acetylating) / methylmalonate-semialdehyde dehydrogenase: mmsA (C1I64_00160), mmsA (C1I64_06460).
- 3-Oxopropanoate <=> Acetyl-CoA. 3-Oxopropanoate + CoA + NADP+ <=> Acetyl-CoA + CO2 + NADPH + H+ (R00706, EC 1.2.1.18). Catalysed by malonate-semialdehyde dehydrogenase (acetylating) / methylmalonate-semialdehyde dehydrogenase: mmsA.
- 2-Hydroxycyclohexane-1-carbonyl-CoA <=> 2-Oxocyclohexane-1-carbonyl-CoA. 2-Hydroxycyclohexane-1-carbonyl-CoA + NAD+ <=> 2-Oxocyclohexane-1-carbonyl-CoA + NADH + H+ (R05582, EC 1.1.1.-). Catalysed by 2-hydroxycyclohexanecarboxyl-CoA dehydrogenase: C1I64_14740.
- Ascorbate <=> L-Ascorbate 6-phosphate. Protein N(pi)-phospho-L-histidine + Ascorbate <=> Protein histidine + L-Ascorbate 6-phosphate (R07671, EC 2.7.1.194). Catalysed by ascorbate PTS system EIIA or EIIAB component: C1I64_02215; ascorbate PTS system EIIB component: C1I64_02220.
- L-Ribulose 5-phosphate <=> D-Xylulose 5-phosphate (R05850, EC 5.1.3.4). Catalysed by L-ribulose-5-phosphate 4-epimerase: C1I64_13955.
- D-Galacturonate <=> D-Tagaturonate (R01983, EC 5.3.1.12). Catalysed by glucuronate isomerase: C1I64_06355.
- L-Glutamate + L-Cysteine <=> gamma-L-Glutamyl-L-cysteine. ATP + L-Glutamate + L-Cysteine <=> ADP + Orthophosphate + gamma-L-Glutamyl-L-cysteine (R00894, EC 6.3.2.2). Catalysed by glutamate---cysteine ligase / carboxylate-amine ligase: C1I64_04570, C1I64_19485.
- UDP-2-acetamido-3-amino-2,3-dideoxy-alpha-D-glucuronate <=> UDP-2,3-diacetamido-2,3-dideoxy-alpha-D-glucuronate. Acetyl-CoA + UDP-2-acetamido-3-amino-2,3-dideoxy-alpha-D-glucuronate <=> CoA + UDP-2,3-diacetamido-2,3-dideoxy-alpha-D-glucuronate (R10100, EC 2.3.1.201). Catalysed by UDP-2-acetamido-3-amino-2,3-dideoxy-glucuronate N-acetyltransferase: C1I64_08655.
- Decaprenol phosphate + UDP-N-acetyl-D-glucosamine <=> GlcNAc-pyrophosphoryldecaprenol. UDP-N-acetyl-D-glucosamine + Decaprenol phosphate <=> UMP + GlcNAc-pyrophosphoryldecaprenol (R12075, EC 2.7.8.35). Catalysed by UDP-GlcNAc:undecaprenyl-phosphate/decaprenyl-phosphate GlcNAc-1-phosphate transferase: C1I64_03330.
- GlcNAc-pyrophosphoryldecaprenol + dTDP-L-rhamnose <=> Rhamnosyl-N-acetyl-glucosaminyl-decaprenyl diphosphate. dTDP-L-rhamnose + GlcNAc-pyrophosphoryldecaprenol <=> dTDP + Rhamnosyl-N-acetyl-glucosaminyl-decaprenyl diphosphate (R12077, EC 2.4.1.289). Catalysed by N-acetylglucosaminyl-diphospho-decaprenol L-rhamnosyltransferase: C1I64_02360.
- GDP-mannose <=> GDP-4-dehydro-6-deoxy-D-mannose. GDP-mannose <=> GDP-4-dehydro-6-deoxy-D-mannose + H2O (R00888, EC 4.2.1.47). Catalysed by GDPmannose 4,6-dehydratase: C1I64_02435, C1I64_02440.
- 1D-myo-Inositol 3-phosphate <=> myo-Inositol. 1D-myo-Inositol 3-phosphate + H2O <=> myo-Inositol + Orthophosphate (R01187, EC 3.1.3.25). Catalysed by myo-inositol-1(or 4)-monophosphatase: C1I64_12345.
- 1-Acyl-sn-glycerol 3-phosphate <=> Phosphatidate. Phosphatidate + CoA <=> 1-Acyl-sn-glycerol 3-phosphate + Acyl-CoA (R02241, EC 2.3.1.51). Catalysed by 1-acyl-sn-glycerol-3-phosphate acyltransferase: C1I64_03455, C1I64_08955.
- 1,2-Diacyl-sn-glycerol <=> Triacylglycerol. Triacylglycerol + CoA <=> 1,2-Diacyl-sn-glycerol + Acyl-CoA (R02251, EC 2.3.1.20). Catalysed by wax synthase / diacylglycerol O-acyltransferase: C1I64_18650.
- Phosphatidate <=> CDP-diacylglycerol. CTP + Phosphatidate <=> Diphosphate + CDP-diacylglycerol (R01799, EC 2.7.7.41). Catalysed by phosphatidate cytidylyltransferase: C1I64_04950.
- L-Arogenate <=> L-Phenylalanine. L-Arogenate <=> L-Phenylalanine + H2O + CO2 (R00691, EC 4.2.1.51). Catalysed by prephenate dehydratase: C1I64_00505.
- Hexadecanoic acid <=> Palmitoyl-CoA. ATP + Hexadecanoic acid + CoA <=> AMP + Palmitoyl-CoA + Diphosphate (R01280, EC 6.2.1.3). Catalysed by long-chain-fatty-acid---CoA ligase: C1I64_01950, C1I64_05155, C1I64_08965.
- D-Ribose 5-phosphate <=> 5-Phospho-alpha-D-ribose 1-diphosphate. ATP + D-Ribose 5-phosphate <=> AMP + 5-Phospho-alpha-D-ribose 1-diphosphate (R01049, EC 2.7.6.1). Catalysed by ribose-phosphate pyrophosphokinase: C1I64_10975.
- D-Ribose 5-phosphate + D-Glyceraldehyde 3-phosphate + L-Glutamine <=> Pyridoxal phosphate. D-Ribose 5-phosphate + D-Glyceraldehyde 3-phosphate + L-Glutamine <=> Pyridoxal phosphate + L-Glutamate + 3 H2O + Orthophosphate (R10089, EC 4.3.3.6). Catalysed by pyridoxal 5'-phosphate synthase pdxS subunit: C1I64_08575; pyridoxal 5'-phosphate synthase pdxT subunit: C1I64_08570.
- 2-Oxoadipate <=> Glutaryl-CoA. 2-Oxoadipate + CoA + NAD+ <=> Glutaryl-CoA + CO2 + NADH + H+ (R01933, EC 1.2.1.-). Catalysed by dihydrolipoyl dehydrogenase: lpdA.
- Malonyl-[acyl-carrier protein] + Hexadecanoyl-[acp] <=> 3-Oxostearoyl-[acp]. Hexadecanoyl-[acp] + Malonyl-[acyl-carrier protein] <=> 3-Oxostearoyl-[acp] + Acyl-carrier protein + CO2 (R07762, EC 2.3.1.179). Catalysed by 3-oxoacyl-[acyl-carrier-protein] synthase II: C1I64_04240.
- 3-Oxostearoyl-[acp] <=> (3R)-3-Hydroxyoctadecanoyl-[acyl-carrier protein]. 3-Oxostearoyl-[acp] + NADPH + H+ <=> (3R)-3-Hydroxyoctadecanoyl-[acyl-carrier protein] + NADP+ (R07763, EC 1.1.1.100). Catalysed by 3-oxoacyl-[acyl-carrier protein] reductase: C1I64_06550, C1I64_07365, C1I64_16020, C1I64_19005.
- Octanoic acid <=> [Lipoyl-carrier protein E2]-N6-octanoyl-L-lysine. ATP + Octanoic acid + Lipoyl-carrier protein E2 <=> [Lipoyl-carrier protein E2]-N6-octanoyl-L-lysine + AMP + Diphosphate (R12429, EC 6.3.1.20). Catalysed by lipoate---protein ligase: C1I64_00370.
- Retinol <=> Retinal. Retinol + NAD+ <=> Retinal + NADH + H+ (R02124, EC 1.1.1.1). Catalysed by alcohol dehydrogenase, propanol-preferring: C1I64_18265.
- CoA <=> Acyl-carrier protein. CoA + Apo-[acyl-carrier protein] <=> Adenosine 3',5'-bisphosphate + Acyl-carrier protein (R01625, EC 2.7.8.7, 2.7.8.-). Catalysed by holo-[acyl-carrier protein] synthase: C1I64_01000; 4'-phosphopantetheinyl transferase: C1I64_02955, C1I64_11790.
- Acetoacetyl-CoA <=> (S)-3-Hydroxybutanoyl-CoA. (S)-3-Hydroxybutanoyl-CoA + NADP+ <=> Acetoacetyl-CoA + NADPH + H+ (R01976, EC 1.1.1.157). Catalysed by 3-hydroxybutyryl-CoA dehydrogenase: C1I64_14735.
- 3-Oxopropanoate <=> beta-Alanine. beta-Alanine + 2-Oxoglutarate <=> 3-Oxopropanoate + L-Glutamate (R00908, EC 2.6.1.19, 2.6.1.55). Catalysed by 4-aminobutyrate aminotransferase / (S)-3-amino-2-methylpropionate transaminase / 5-aminovalerate transaminase: gabT, C1I64_03460; taurine---2-oxoglutarate transaminase: C1I64_00170.
- Propanoyl-CoA <=> Propanoyl phosphate. Propanoyl-CoA + Orthophosphate <=> Propanoyl phosphate + CoA (R00921, EC 2.3.1.8). Catalysed by phosphate acetyltransferase: C1I64_11530.
- Propanoyl-CoA <=> 2-Methylacetoacetyl-CoA. Propanoyl-CoA + Acetyl-CoA <=> CoA + 2-Methylacetoacetyl-CoA (R00927, EC 2.3.1.16). Catalysed by acetyl-CoA acyltransferase: C1I64_05690.
- Propanoyl-CoA <=> Enzyme N6-(S-propyldihydrolipoyl)lysine. Propanoyl-CoA + Enzyme N6-(dihydrolipoyl)lysine <=> CoA + Enzyme N6-(S-propyldihydrolipoyl)lysine (R10998, EC 2.3.1.168). Catalysed by 2-oxoisovalerate dehydrogenase E2 component (dihydrolipoyl transacylase): C1I64_18770.
- 2,5-Dichloro-4-oxohex-2-enedioate <=> 2,5-Dichloro-carboxymethylenebut-2-en-4-olide. 2,5-Dichloro-carboxymethylenebut-2-en-4-olide + H2O <=> 2,5-Dichloro-4-oxohex-2-enedioate (R06835, EC 3.1.1.45). Catalysed by carboxymethylenebutenolidase: C1I64_12105, C1I64_19560.
- Fumarate <=> L-Aspartate. L-Aspartate <=> Fumarate + Ammonia (R00490, EC 4.3.1.1). Catalysed by aspartate ammonia-lyase: aspA (C1I64_10025).
- L-Glutamate <=> L-Glutamine. L-Glutamine + H2O <=> L-Glutamate + Ammonia (R00256, EC 3.5.1.2, 6.3.5.5). Catalysed by glutaminase: glsA (C1I64_18775); carbamoyl-phosphate synthase large subunit: carB; carbamoyl-phosphate synthase small subunit: C1I64_08380; phosphoribosylformylglycinamidine synthase subunit PurQ / glutaminase: C1I64_15280.
- L-Glutamate <=> D-Glutamate (R00260, EC 5.1.1.3). Catalysed by glutamate racemase: C1I64_10520.
- 2-Oxoglutarate <=> L-Glutamate. 2 L-Glutamate + NADP+ <=> L-Glutamine + 2-Oxoglutarate + NADPH + H+ (R00114, EC 1.4.1.13). Catalysed by glutamate synthase (NADPH) large chain: C1I64_08275; glutamate synthase (NADPH) small chain: gltD.
- L-Glutamate <=> (S)-1-Pyrroline-5-carboxylate. (S)-1-Pyrroline-5-carboxylate + NAD+ + 2 H2O <=> L-Glutamate + NADH + H+ (R00707, EC 1.2.1.88). Catalysed by RHH-type transcriptional regulator, proline utilization regulon repressor / proline dehydrogenase / delta 1-pyrroline-5-carboxylate dehydrogenase: C1I64_18915, C1I64_19805.
- (4R)-4-Hydroxy-2-oxoglutarate <=> L-erythro-4-Hydroxyglutamate. L-erythro-4-Hydroxyglutamate + 2-Oxoglutarate <=> (4R)-4-Hydroxy-2-oxoglutarate + L-Glutamate (R05052, EC 2.6.1.1). Catalysed by aspartate aminotransferase: C1I64_12185.
- L-erythro-4-Hydroxyglutamate <=> L-1-Pyrroline-3-hydroxy-5-carboxylate. L-1-Pyrroline-3-hydroxy-5-carboxylate + NAD+ + 2 H2O <=> L-erythro-4-Hydroxyglutamate + NADH + H+ (R04444, EC 1.2.1.88). Catalysed by RHH-type transcriptional regulator, proline utilization regulon repressor / proline dehydrogenase / delta 1-pyrroline-5-carboxylate dehydrogenase: C1I64_18915, C1I64_19805.
- L-erythro-4-Hydroxyglutamate <=> L-1-Pyrroline-3-hydroxy-5-carboxylate. L-1-Pyrroline-3-hydroxy-5-carboxylate + NADP+ + 2 H2O <=> L-erythro-4-Hydroxyglutamate + NADPH + H+ (R04445, EC 1.2.1.88). Catalysed by RHH-type transcriptional regulator, proline utilization regulon repressor / proline dehydrogenase / delta 1-pyrroline-5-carboxylate dehydrogenase: C1I64_18915, C1I64_19805.
- L-erythro-4-Hydroxyglutamate <=> L-4-Hydroxyglutamate semialdehyde. L-erythro-4-Hydroxyglutamate + NADH + H+ <=> L-4-Hydroxyglutamate semialdehyde + NAD+ + H2O (R05051, EC 1.2.1.88). Catalysed by RHH-type transcriptional regulator, proline utilization regulon repressor / proline dehydrogenase / delta 1-pyrroline-5-carboxylate dehydrogenase: C1I64_18915, C1I64_19805.
- Glyoxylate <=> Glycolate. Glycolate + Acceptor <=> Glyoxylate + Reduced acceptor (R00476, EC 1.1.99.14). Catalysed by glycolate dehydrogenase FAD-linked subunit: C1I64_08725, C1I64_09200, C1I64_10105.
- Glycine <=> L-Threonine. L-Threonine <=> Glycine + Acetaldehyde (R00751, EC 4.1.2.48). Catalysed by threonine aldolase: C1I64_15740.
- Pyruvate <=> (S)-Lactate. (S)-Lactate + 2 Ferricytochrome c <=> Pyruvate + 2 Ferrocytochrome c + 2 H+ (R00196, EC 1.1.2.3). Catalysed by L-lactate dehydrogenase (cytochrome): C1I64_14240.
- Acetate <=> Acetyl adenylate. ATP + Acetate <=> Diphosphate + Acetyl adenylate (R00316, EC 6.2.1.1). Catalysed by acetyl-CoA synthetase: acs, C1I64_17600.
- Acetyl adenylate <=> Acetyl-CoA. Acetyl adenylate + CoA <=> AMP + Acetyl-CoA (R00236, EC 6.2.1.1). Catalysed by acetyl-CoA synthetase: acs, C1I64_17600.
- Acetaldehyde <=> Acetate. Acetaldehyde + NADP+ + H2O <=> Acetate + NADPH + H+ (R00711, EC 1.2.1.-). Catalysed by aldehyde dehydrogenase: C1I64_12745.
- Pyruvate <=> Acetyl-CoA. Pyruvate + CoA + NAD+ <=> Acetyl-CoA + CO2 + NADH + H+ (R00209, EC 1.2.1.104). Catalysed by pyruvate dehydrogenase E1 component: aceE (C1I64_04265); dihydrolipoyl dehydrogenase: lpdA; pyruvate dehydrogenase E2 component (dihydrolipoyllysine-residue acetyltransferase): sucB (C1I64_05585).
- L-Cysteate <=> 3-Sulfopyruvate. L-Cysteate + 2-Oxoglutarate <=> 3-Sulfopyruvate + L-Glutamate (R02433, EC 2.6.1.1). Catalysed by aspartate aminotransferase: C1I64_12185.
- D-Alanine <=> D-Alanyl-D-alanine. ATP + 2 D-Alanine <=> ADP + Orthophosphate + D-Alanyl-D-alanine (R01150, EC 6.3.2.4). Catalysed by D-alanine-D-alanine ligase: C1I64_03720, C1I64_16345.
- Pyruvate <=> Mercaptopyruvate. Mercaptopyruvate + Thioredoxin <=> Hydrogen sulfide + Pyruvate + Thioredoxin disulfide (R03105, EC 2.8.1.2). Catalysed by thiosulfate/3-mercaptopyruvate sulfurtransferase: C1I64_05720, C1I64_09195, C1I64_11070.
- Pyruvate <=> Acetate. Pyruvate + Ubiquinone + H2O <=> Acetate + Ubiquinol + CO2 (R03145, EC 1.2.5.1). Catalysed by pyruvate dehydrogenase (quinone): C1I64_19190.
- 3-Sulfinylpyruvate <=> 3-Sulfino-L-alanine. 3-Sulfino-L-alanine + 2-Oxoglutarate <=> 3-Sulfinylpyruvate + L-Glutamate (R02619, EC 2.6.1.1). Catalysed by aspartate aminotransferase: C1I64_12185.
- L-Cysteine + [Enzyme]-cysteine <=> [Enzyme]-S-sulfanylcysteine. [Enzyme]-cysteine + L-Cysteine <=> [Enzyme]-S-sulfanylcysteine + L-Alanine (R07460, EC 2.8.1.7). Catalysed by cysteine desulfurase: C1I64_02980, C1I64_05090.
- Taurine <=> Sulfoacetaldehyde. Taurine + 2-Oxoglutarate <=> Sulfoacetaldehyde + L-Glutamate (R01684, EC 2.6.1.55). Catalysed by taurine---2-oxoglutarate transaminase: C1I64_00170.
- Mercaptopyruvate <=> L-Cysteine. L-Cysteine + 2-Oxoglutarate <=> Mercaptopyruvate + Glutamate (R00896, EC 2.6.1.1). Catalysed by aspartate aminotransferase: C1I64_12185.
- Phosphoenolpyruvate <=> Pyruvate. Nucleoside triphosphate + Pyruvate <=> NDP + Phosphoenolpyruvate (R02320, EC 2.7.1.40). Catalysed by pyruvate kinase: pyk.
- Phosphoenolpyruvate <=> Enolpyruvoyl-2-diphospho-5'-guanosine. Phosphoenolpyruvate + GTP <=> Enolpyruvoyl-2-diphospho-5'-guanosine + Diphosphate (R12646, EC 2.7.7.105). Catalysed by 2-phospho-L-lactate/phosphoenolpyruvate guanylyltransferase: cofC.
- Enolpyruvoyl-2-diphospho-5'-guanosine <=> Dehydro coenzyme F420-0. Enolpyruvoyl-2-diphospho-5'-guanosine + 7,8-Didemethyl-8-hydroxy-5-deazariboflavin <=> GMP + Dehydro coenzyme F420-0 (R12648, EC 2.7.8.28). Catalysed by LPPG:FO 2-phospho-L-lactate transferase: C1I64_04310.
- Oxaloacetate <=> L-Aspartate. L-Aspartate + H2O + Oxygen <=> Oxaloacetate + Ammonia + Hydrogen peroxide (R00357, EC 1.4.3.16). Catalysed by L-aspartate oxidase: nadB.
- 2-Oxoglutarate <=> Succinyl-CoA. 2-Oxoglutarate + CoA + NAD+ <=> Succinyl-CoA + CO2 + NADH + H+ (R08549, EC 1.2.1.105). Catalysed by dihydrolipoyl dehydrogenase: lpdA; multifunctional 2-oxoglutarate metabolism enzyme: kgd.
- D-Glutamate <=> D-Glutamine. D-Glutamine + H2O <=> D-Glutamate + Ammonia (R01579, EC 3.5.1.2). Catalysed by glutaminase: glsA; phosphoribosylformylglycinamidine synthase subunit PurQ / glutaminase: C1I64_15280.
- 5'-Methylthioadenosine <=> 5'-S-Methyl-5'-thioinosine. 5'-Methylthioadenosine + H2O <=> 5'-S-Methyl-5'-thioinosine + Ammonia (R09660, EC 3.5.4.31). Catalysed by 5-methylthioadenosine/S-adenosylhomocysteine deaminase: C1I64_18595.
- Succinate semialdehyde <=> 2,4-Dihydroxyhept-2-enedioate. Succinate semialdehyde + Pyruvate <=> 2,4-Dihydroxyhept-2-enedioate (R01647, EC 4.1.2.52). Catalysed by 4-hydroxy-2-oxoheptanedioate aldolase: C1I64_07295.
- 2-Hydroxy-6-oxoocta-2,4,7-trienoate <=> 3-Vinylcatechol. 3-Vinylcatechol + Oxygen <=> 2-Hydroxy-6-oxoocta-2,4,7-trienoate (R05404, EC 1.13.11.2). Catalysed by catechol 2,3-dioxygenase: C1I64_15270.
- (S)-3-Hydroxyisobutyrate <=> (S)-Methylmalonate semialdehyde. (S)-3-Hydroxyisobutyrate + NAD+ <=> (S)-Methylmalonate semialdehyde + NADH + H+ (R05066, EC 1.1.1.31). Catalysed by 3-hydroxyisobutyrate dehydrogenase: C1I64_12470.
- (S)-Methylmalonate semialdehyde <=> Propanoyl-CoA. (S)-Methylmalonate semialdehyde + CoA + NAD+ <=> Propanoyl-CoA + CO2 + NADH + H+ (R00935, EC 1.2.1.27). Catalysed by malonate-semialdehyde dehydrogenase (acetylating) / methylmalonate-semialdehyde dehydrogenase: mmsA.
- (S)-Methylmalonate semialdehyde <=> L-3-Aminoisobutanoate. L-3-Aminoisobutanoate + 2-Oxoglutarate <=> (S)-Methylmalonate semialdehyde + L-Glutamate (R04188, EC 2.6.1.22). Catalysed by 4-aminobutyrate aminotransferase / (S)-3-amino-2-methylpropionate transaminase / 5-aminovalerate transaminase: gabT, C1I64_03460.
- 2-Methylpropanoyl-CoA <=> [Dihydrolipoyllysine-residue (2-methylpropanoyl)transferase] S-(2-methylpropanoyl)dihydrolipoyllysine. 2-Methylpropanoyl-CoA + Enzyme N6-(dihydrolipoyl)lysine <=> CoA + [Dihydrolipoyllysine-residue (2-methylpropanoyl)transferase] S-(2-methylpropanoyl)dihydrolipoyllysine (R02662, EC 2.3.1.168). Catalysed by 2-oxoisovalerate dehydrogenase E2 component (dihydrolipoyl transacylase): C1I64_18770.
- 2-Phenylacetamide <=> Phenylacetic acid. 2-Phenylacetamide + H2O <=> Phenylacetic acid + Ammonia (R02540, EC 3.5.1.4). Catalysed by amidase: C1I64_04390, C1I64_10800, C1I64_13070, C1I64_17150, C1I64_17935.
- Phenylacetic acid <=> Phenylacetaldehyde. Phenylacetaldehyde + NAD+ + H2O <=> Phenylacetic acid + NADH + H+ (R02536, EC 1.2.1.39). Catalysed by phenylacetaldehyde dehydrogenase: C1I64_16560.
- (S)-4-Hydroxymandelate <=> 4-Hydroxyphenylglyoxylate. (S)-4-Hydroxymandelate + Oxygen <=> 4-Hydroxyphenylglyoxylate + Hydrogen peroxide (R06633, EC 1.1.3.46). Catalysed by 4-hydroxymandelate oxidase: C1I64_00520.
- 4-Hydroxyphenylacetaldehyde <=> 4-Hydroxyphenylacetate. 4-Hydroxyphenylacetaldehyde + NAD+ + H2O <=> 4-Hydroxyphenylacetate + NADH + H+ (R02695, EC 1.2.1.39). Catalysed by phenylacetaldehyde dehydrogenase: C1I64_16560.
- Mandelonitrile <=> Prunasin. Prunasin + H2O <=> Mandelonitrile + D-Glucose (R02558, EC 3.2.1.21). Catalysed by beta-glucosidase: C1I64_07860, C1I64_12540, C1I64_12970; beta-glucosidase: C1I64_00395, C1I64_06320, C1I64_10815.
- Prunasin <=> Amygdalin. Prunasin + D-Glucose <=> Amygdalin + H2O (R02985, EC 3.2.1.21). Catalysed by beta-glucosidase: C1I64_07860, C1I64_12540, C1I64_12970; beta-glucosidase: C1I64_00395, C1I64_06320, C1I64_10815.
- Isoquercitrin <=> Rutin. Rutin + H2O <=> Isoquercitrin + beta-L-Rhamnose (R13063, EC 3.2.1.40). Catalysed by alpha-L-rhamnosidase: C1I64_13250, C1I64_18955.

This pathway is Metabolic pathways - Rathayibacter festucae.
KEGG pathway rfs01100
